Ascorbate and aldarate metabolism in Neisseria meningitidis serogroup B (strain alpha710)
Subsystem of Path2Models BMID000000142328, a genome-scale metabolic model of Neisseria meningitidis serogroup B (strain alpha710). It holds 1 reaction and 1 gene.
The model assigns no subsystems; reactions are grouped by the KEGG pathway of their KEGG reaction, so a group may be only a fragment of its pathway. Arrows are two-way because the pipeline did not curate directions.

1. R07671 (MNXR60472_i), EC 2.7.1.69
   ascorbate + Protein N(pi)-phospho-L-histidine <-> Protein histidine + L-ascorbate-6-phosphate  (intracellular)
   Genes: NMBB_2350
   KEGG R07671